459 (emmaatlls/git_repository_emma): NAD Metabolism
Organism: an organism or community that the file does not name
3 reactions and 5 genes.
The model file names no subsystems; reactions are grouped by the subsystem or pathway that their identifiers have in BiGG, VMH, KEGG or MetaCyc, so a group may be only a fragment of its pathway.

1. Deamino-NAD+ nucleotidohydrolase, EC 3.6.1.22, 3.6.1.9
   Deamino-NAD+ + H2O → AMP + 2 H+ + Nicotinate D-ribonucleotide  (cytosol)
   Genes: FOINLA_02753

2. Nicotinate-mononucleotide adenylyltransferase, EC 6.3.5.1
   ATP + Deamino-NAD+ + L-Glutamine + H2O → AMP + L-Glutamate + H+ + NAD+ + Diphosphate  (cytosol)
   Genes: FOINLA_04566 or FOINLA_05550 or FOINLA_06346

3. Purine nucleoside phosphorylase, EC 2.4.2.1
   Phosphate + N Ribosylnicotinamide ⇌ H+ + Nicotinamide + Alpha-D-Ribose 1-phosphate  (cytosol)
   Genes: FOINLA_02651